ubiquinol-10 biosynthesis (prokaryotic) in an organism or community that the file does not name
Subsystem of Soybean_GSMM (LucianaMartins26/DielModels), a genome-scale metabolic model of an organism or community that the file does not name. It holds 3 reactions.
The model file names no subsystems; reactions are grouped by the subsystem or pathway that their identifiers have in BiGG, VMH, KEGG or MetaCyc, so a group may be only a fragment of its pathway.

1. 4-hydroxybenzoate decaprenyltransferase (RXN-9230_c)
   4-Hydroxybenzoate + all-trans-decaprenyl diphosphate => 3-decaprenyl-4-hydroxybenzoate + diphosphate  (cytosol)

2. RXN-9233 (RXN-9233_c)
   3-(all-trans-decaprenyl)benzene-1,2-diol + S-adenosyl-L-methionine => S-adenosyl-L-homocysteine + 2-methoxy-6-(all-trans-decaprenyl)phenol + H+  (cytosol)

3. 3-demethylubiquinone-10 3-O-methyltransferase (RXN-9237_c)
   3-demethylubiquinol-10 + S-adenosyl-L-methionine => S-adenosyl-L-homocysteine + ubiquinol-10 + H+  (cytosol)